CMP-3-deoxy-D-manno-octulosonate biosynthesis in Fusobacterium mortiferum ATCC 9817
Subsystem of Generated by homology with MetaCyc database (JunGeng/Microbiota-D3), a genome-scale metabolic model of Fusobacterium mortiferum ATCC 9817. It holds 4 reactions and 4 genes.

- D-arabinofuranose 5-phosphate + phosphoenolpyruvate + H2O → 3-deoxy-D-manno-octulosonate 8-phosphate + phosphate in the system. 3-deoxy-D-manno-octulosonate 8-phosphate synthase;3-deoxy-8-phosphooctulonate synthase (EC 2.5.1.55), encoded by kdsA.
- 3-deoxy-D-manno-octulosonate 8-phosphate + H2O → 3-deoxy-alpha-D-manno-2-octulosonate + phosphate in the system. 3-deoxy-D-manno-octulosonate 8-phosphate phosphatase (EC 3.1.3.45), encoded by C4N19_RS07570.
- CTP + 3-deoxy-alpha-D-manno-2-octulosonate → CMP-3-deoxy-beta-D-manno-octulosonate + diphosphate in the system. 3-deoxy-manno-octulosonate cytidylyltransferase;CMP-3-deoxy-D-manno-2-octulosonate synthetase (EC 2.7.7.38), encoded by kdsB.
- aldehydo-D-arabinose 5-phosphate ⇌ D-ribulose 5-phosphate in the system. arabinose-5-phosphate isomerase;D-arabinose 5-phosphate isomerase (EC 5.3.1.13), encoded by C4N19_RS00950.

Genes: kdsA, C4N19_RS07570, C4N19_RS00950, kdsB